One subsystem of model (SysBioChalmers/EnzymeConstrained_humanModels), a genome-scale metabolic model of Homo sapiens: 20 reactions and 15 genes.

- H2O + maltose => 2 glucose in the extracellular. HMR_3989 (EC 3.2.1.20), encoded by GAA or GANC. PMID 1885588, 2141837, 3128290, 6362728, 7358666.
- H2O + 2 NAD+ + UDP-glucose => 3 H+ + 2 NADH + UDP-glucuronate in the cytosol. HMR_4122 (EC 1.1.1.22), encoded by UGDH. PMID 9737970, 9850599.
- H2O + trehalose => 2 glucose in the extracellular. HMR_4837 (EC 3.2.1.28), encoded by PGGHG. PMID 5125320, 8222277, 8773341, 9427547.
- UDP-glucose => UDP + glycogen in the cytosol. HMR_9727 (EC 2.4.1.11), encoded by GYS1 or PPP1R3C or PPP1R3B.
- H2O + maltose => 2 glucose in the cytosol. HMR_8587 (EC 3.2.1.20), encoded by GANC.
- H2O + maltose => 2 glucose in the lysosome. HMR_8589 (EC 3.2.1.20), encoded by GAA.
- 8 H2O + glycogenin G4G7 => 8 glucose + Glycogen, Structure 4 (Glycogenin-1,6-{2[1,4-Glc], [1,4-Glc]}) in the extracellular. Alpha-Amylase, Extracellular (Glygn2 -> Glygn4) (EC 3.2.1.1), encoded by SLC3A2.
- H2O + trehalose => 2 glucose in the cytosol. Alpha, Alpha-Trehalase (EC 3.2.1.28), encoded by PGGHG.
- H2O + UDP-glucose => 2 H+ + UMP + glucose-1-phosphate in the extracellular. UDPglucose Pyrophosphohydrolase (EC 3.6.1.45), encoded by ENPP1. PMID 11579996, 11946484, 12429023, 12846830, 1315502, 2822037, 2848456, 3001038, 4403504, 7532398, 7860751, 8001561.
- glycogenin + 8 UDP-glucose => glycogenin G8 + 8 UDP in the cytosol. HMR_5395 (EC 2.4.1.186), encoded by GYG1. PMID 12133002, 4475632, 5810070.
- glycogenin G8 + 3 UDP-glucose => glycogenin G11 + 3 UDP in the cytosol. HMR_5396 (EC 2.4.1.11), encoded by GYS1 or GYG1. PMID 12133002, 4475632, 5810070.
- glycogenin G11 => glycogenin G4G7 in the cytosol. HMR_5397 (EC 2.4.1.18), encoded by GBE1. PMID 12133002, 4475632, 5810070.
- glycogenin G4G7 + 3 Pi => 3 glucose-1-phosphate + glycogenin G4G4 in the cytosol. HMR_5398 (EC 2.4.1.1), encoded by PYGL or PYGB. PMID 12133002, 4475632, 5810070.
- 1,3-bisphospho-D-glycerate + glucose-1-phosphate => 3-phospho-D-glycerate + glucose-1,6-bisphosphate in the cytosol. 3-Phospho-D-Glyceroyl-Phosphate:Alpha-D-Glucose-1-Phosphate 6-Phosphotransferase (EC 2.7.1.106), encoded by PGM2L1.
- glycogenin G4G4 => glycogenin G7G1 in the cytosol. HMR_5399 (EC 2.4.1.25), encoded by AGL. PMID 12133002, 4475632, 5810070.
- glycogenin G7G1 + H2O => glucose + glycogenin G7 in the cytosol. HMR_5400 (EC 3.2.1.33), encoded by AGL. PMID 12133002, 4475632, 5810070.
- glycogenin G7 + 7 Pi => 7 glucose-1-phosphate + glycogenin in the cytosol. HMR_5401 (EC 2.4.1.1), encoded by PYGL or PYGB. PMID 12133002, 4475632, 5810070.
- glycogenin G7 + 7 H2O => 7 glucose + Tyr-194 Of Apo-Glycogenin Protein (Primer For Glycogen Synthesis) in the cytosol. Glycogen Phosphorylase (Amyls -> Glc-D) (EC 2.4.1.1), encoded by PYGL or PYGB. PMID 3346228.
- 8 UDP-glucose + Tyr-194 Of Apo-Glycogenin Protein (Primer For Glycogen Synthesis) => glycogenin + 8 H+ + 8 UDP in the cytosol. Glycogenin Self-Glucosylation, encoded by GYS1 and GYG1. PMID 15238248, 8602861, 9857012.
- glycogenin G4G4 + H2O => glucose + glycogenin G7 in the cytosol. Glycogen Debranching Enzyme (EC 3.2.1.33), encoded by AGL. PMID 1374391.

Genes: GAA, GANC, UGDH, PGGHG, GYG1, GYS1, PPP1R3C, PPP1R3B, GBE1, PYGL, PYGB, AGL, PGM2L1, SLC3A2, ENPP1

Subsystem: Starch and sucrose metabolism